Clostridium difficile 630 (csbl/Jenior_CdifficileGENRE_2021): Carbon fixation in photosynthetic organisms
Organism: Clostridioides difficile 630
3 reactions and 7 genes.
The model file names no subsystems; reactions are grouped by the subsystem or pathway that their identifiers have in BiGG, VMH, KEGG or MetaCyc, so a group may be only a fragment of its pathway.

reaction | equation | compartment | EC | gene rule | PMID
Sedoheptulose 1,7-bisphosphate D-glyceraldehyde-3-phosphate-lyase | Glycerone-phosphate + D-Erythrose4-phosphate => Sedoheptulose 1,7-bisphosphate | cytosol | 4.1.2.-, 4.1.2.13 | 272563.8.peg.423 | -
Sedoheptulose 1,7-bisphosphate 1-phosphohydrolase | H2O + Sedoheptulose 1,7-bisphosphate => Phosphate + Sedoheptulose7-phosphate | cytosol | 3.1.3.11, 3.1.3.37 | 272563.8.peg.2306 or 272563.8.peg.774 | -
D-Fructose 6-phosphate:D-glyceraldehyde-3-phosphate glycolaldehyde transferase | D-Xylulose5-phosphate + D-Erythrose4-phosphate => D-fructose-6-phosphate + Glyceraldehyde3-phosphate | cytosol | 2.2.1.1 | (272563.8.peg.3625 or 272563.8.peg.2439) and (272563.8.peg.2438 or 272563.8.peg.3624) | -

Genes: 272563.8.peg.423, 272563.8.peg.2306, 272563.8.peg.774, 272563.8.peg.3625, 272563.8.peg.2439, 272563.8.peg.2438, 272563.8.peg.3624